One subsystem of Path2Models BMID000000140556, a genome-scale metabolic model of Thermus thermophilus (strain HB27 / ATCC BAA-163 / DSM 7039): 12 reactions and 30 genes.
The model assigns no subsystems; reactions are grouped by the KEGG pathway of their KEGG reaction, so a group may be only a fragment of its pathway. Arrows are two-way because the pipeline did not curate directions.

1. 1-(5-phospho-D-ribosyl)-ATP:diphosphate phospho-alpha-D-ribosyl-transferase, EC 2.4.2.17
   ATP + 5-phosphoribosyl diphosphate <=> diphosphate(3-) + 1-(5-phospho-D-ribosyl)-ATP  (intracellular)
   Genes: TTC1865 or TTC1866 or MetaCyc_GCAT_1906_MONOMER

2. Phosphoribosyl-ATP pyrophosphohydrolase, EC 3.6.1.31
   H(+) + diphosphate(3-) + 1-(5-phosphoribosyl)-5'-AMP <=> 1-(5-phospho-D-ribosyl)-ATP + H2O  (intracellular)
   Genes: TTC1080 or MetaCyc_GCAT_1092_MONOMER

3. 5-Amino-2-oxopentanoate:2-oxoglutarate aminotransferase, EC 2.6.1.9
   3-(imidazol-4-yl)-2-oxopropyl phosphate(2-) + L-glutamate <=> L-histidinol phosphate(1-) + 2-oxoglutarate  (intracellular)
   Genes: TTC0060 or TT_P0022 or MetaCyc_GCAT_2057_MONOMER or MetaCyc_GCAT_60_MONOMER

4. L-Histidinol-phosphate phosphohydrolase, EC 3.1.3.15
   L-histidinol(1+) + phosphate <=> L-histidinol phosphate(1-) + H2O  (intracellular)
   Genes: TTC1652 or MetaCyc_GCAT_1682_MONOMER

5. D-erythro-1-(Imidazol-4-yl)glycerol 3-phosphate hydro-lyase, EC 4.2.1.19
   3-(imidazol-4-yl)-2-oxopropyl phosphate(2-) + H2O <=> D-erythro-1-(imidazol-4-yl)glycerol 3-phosphate(2-)  (intracellular)
   Genes: TTC0061 or MetaCyc_GCAT_61_MONOMER

6. R04558, EC 2.4.2.-, 4.1.3.-
   H(+) + D-erythro-1-(imidazol-4-yl)glycerol 3-phosphate(2-) + 5-amino-1-(5-phospho-D-ribosyl)imidazole-4-carboxamide(2-) + L-glutamate <=> 5-[(5-phospho-1-deoxy-D-ribulos-1-ylimino)methylamino]-1-(5-phospho-D-ribosyl)imidazole-4-carboxamide + L-glutamine zwitterion  (intracellular)
   Genes: TTC1079 or TTC0062 or MetaCyc_GCAT_62_MONOMER or MetaCyc_GCAT_1091_MONOMER

7. N-(5'-Phospho-D-ribosylformimino)-5-amino-1- (5''-phospho-D-ribosyl)-4-imidazolecarboxamide ketol-isomerase, EC 5.3.1.16
   1-(5-phospho-D-ribosyl)-5-[(5-phospho-D-ribosylamino)methylideneamino]imidazole-4-carboxamide(4-) <=> 5-[(5-phospho-1-deoxy-D-ribulos-1-ylimino)methylamino]-1-(5-phospho-D-ribosyl)imidazole-4-carboxamide  (intracellular)
   Genes: TTC0801 or MetaCyc_GCAT_813_MONOMER

8. 1-(5-phospho-D-ribosyl)-AMP 1,6-hydrolase, EC 3.5.4.19
   1-(5-phospho-D-ribosyl)-5-[(5-phospho-D-ribosylamino)methylideneamino]imidazole-4-carboxamide(4-) <=> 1-(5-phosphoribosyl)-5'-AMP + H2O  (intracellular)
   Genes: TTC1080 or MetaCyc_GCAT_1092_MONOMER

9. S-adenosyl-L-methionine:L-histidine N-methyltransferase, EC 2.1.1.-
   H(+) + S-adenosyl-L-homocysteine + N(pros)-methyl-L-histidine <=> L-histidine zwitterion + S-adenosyl-L-methionine  (intracellular)
   Genes: TTC0073 or TTC0108 or TTC0523 or TTC0559 or TTC0751 or TTC1750 or TTC1763

10. L-histidinal:NAD+ oxidoreductase, EC 1.1.1.23
   H2O + L-histidinal + NAD(+) <=> 2 H(+) + NADH(2-) + L-histidine zwitterion  (intracellular)
   Genes: TTC0370 or MetaCyc_GCAT_379_MONOMER

11. Imidazole acetaldehyde:NAD+ oxidoreductase, EC 1.2.1.3
   2 H(+) + NADH(2-) + imidazole-4-acetate <=> imidazole-4-acetaldehyde + H2O + NAD(+)  (intracellular)
   Genes: TTC0513 or MetaCyc_GCAT_525_MONOMER

12. L-Histidinol:NAD+ oxidoreductase, EC 1.1.1.23
   H(+) + NADH(2-) + L-histidinal <=> L-histidinol(1+) + NAD(+)  (intracellular)
   Genes: TTC0370 or MetaCyc_GCAT_379_MONOMER

Genes: TTC0513, MetaCyc_GCAT_525_MONOMER, TTC1865, TTC1866, MetaCyc_GCAT_1906_MONOMER, TTC0370, MetaCyc_GCAT_379_MONOMER, TTC1652, MetaCyc_GCAT_1682_MONOMER, TTC0060, TT_P0022, MetaCyc_GCAT_2057_MONOMER, MetaCyc_GCAT_60_MONOMER, TTC0061, MetaCyc_GCAT_61_MONOMER, TTC0801, MetaCyc_GCAT_813_MONOMER, TTC1080, MetaCyc_GCAT_1092_MONOMER, TTC1079, TTC0062, MetaCyc_GCAT_62_MONOMER, MetaCyc_GCAT_1091_MONOMER, TTC0073, TTC0108, TTC0523, TTC0559, TTC0751, TTC1750, TTC1763

Subsystem: Histidine metabolism